Fatty acid biosynthesis in Buchnera aphidicola subsp. Acyrthosiphon pisum (strain 5A)
Subsystem of Path2Models BMID000000140309, a genome-scale metabolic model of Buchnera aphidicola subsp. Acyrthosiphon pisum (strain 5A). It holds 40 reactions and 5 genes.
The model assigns no subsystems; reactions are grouped by the KEGG pathway of their KEGG reaction, so a group may be only a fragment of its pathway. Arrows are two-way because the pipeline did not curate directions.

1. R07765, EC 1.3.1.93
   H(+) + NADH(2-) + (2E)-Octadecenoyl-[acp] <=> Octadecanoyl-[acyl-carrier protein] + NAD(+)  (intracellular)
   Genes: BUAP5A_260

2. Hexadecanoyl-[acyl-carrier protein]:malonyl-CoA C-acyltransferase(decarboxylating, oxoacyl- and enoyl-reducing), EC 1.3.1.9, 2.3.1.86
   H(+) + NADH(2-) + trans-Hexadec-2-enoyl-[acp] <=> NAD(+) + palmitoyl-[acyl-carrier protein]  (intracellular)
   Genes: BUAP5A_260

3. R07762, EC 2.3.1.179, 2.3.1.199, 2.3.1.41
   CO(2) + 3-Oxostearoyl-[acp] + holo-[acyl-carrier protein] <=> carboxyacetyl-[acyl-carrier protein] + palmitoyl-[acyl-carrier protein]  (intracellular)
   Genes: BUAP5A_090

4. Hexadecanoyl-[acyl-carrier protein:malonyl-CoA C-acyltransferase(decarboxylating, oxoacyl- and enoyl-reducing and thioester-hydrolysing), EC 1.3.1.10, 2.3.1.85
   H(+) + trans-Hexadec-2-enoyl-[acp] + NADPH <=> NADP(+) + palmitoyl-[acyl-carrier protein]  (intracellular)
   Genes: BUAP5A_260

5. R07763, EC 1.1.1.100
   H(+) + 3-Oxostearoyl-[acp] + NADPH <=> 3-Hydroxyoctadecanoyl-[acp] + NADP(+)  (intracellular)
   Genes: BUAP5A_344

6. R07764, EC 4.2.1.134
   H2O + (2E)-Octadecenoyl-[acp] <=> 3-Hydroxyoctadecanoyl-[acp]  (intracellular)
   Genes: BUAP5A_233

7. (3R)-3-Hydroxypalmitoyl-[acyl-carrier-protein]:NADP+ oxidoreductase, EC 1.1.1.100, 2.3.1.85, 2.3.1.86
   H(+) + 3-oxopalmitoyl-[acyl-carrier protein] + NADPH <=> (3R)-3-Hydroxypalmitoyl-[acyl-carrier protein] + NADP(+)  (intracellular)
   Genes: BUAP5A_344

8. (3R)-3-Hydroxypalmitoyl-[acyl-carrier-protein] hydro-lyase, EC 2.3.1.85, 2.3.1.86, 4.2.1.59, 4.2.1.61
   H2O + trans-Hexadec-2-enoyl-[acp] <=> (3R)-3-Hydroxypalmitoyl-[acyl-carrier protein]  (intracellular)
   Genes: BUAP5A_233

9. (3R)-3-Hydroxytetradecanoyl-[acyl-carrier-protein]:NADP+ oxidoreductase, EC 1.1.1.100, 2.3.1.85, 2.3.1.86
   H(+) + 3-Oxotetradecanoyl-[acp] + NADPH <=> (3R)-3-Hydroxytetradecanoyl-[acyl-carrier protein] + NADP(+)  (intracellular)
   Genes: BUAP5A_344

10. (3R)-3-Hydroxypalmitoyl-[acyl-carrier-protein] hydro-lyase, EC 2.3.1.85, 2.3.1.86, 4.2.1.59, 4.2.1.61
   H2O + trans-Tetradec-2-enoyl-[acp] <=> (3R)-3-Hydroxytetradecanoyl-[acyl-carrier protein]  (intracellular)
   Genes: BUAP5A_233

11. (3R)-3-Hydroxydodecanoyl-[acyl-carrier-protein]:NADP+ oxidoreductase, EC 1.1.1.100, 2.3.1.85, 2.3.1.86
   H(+) + 3-Oxododecanoyl-[acp] + NADPH <=> (R)-3-Hydroxydodecanoyl-[acp] + NADP(+)  (intracellular)
   Genes: BUAP5A_344

12. (3R)-3-Hydroxybutanoyl-[acyl-carrier-protein] hydro-lyase, EC 2.3.1.85, 2.3.1.86, 4.2.1.58, 4.2.1.59, 4.2.1.60, 4.2.1.61
   H2O + trans-Dodec-2-enoyl-[acp] <=> (R)-3-Hydroxydodecanoyl-[acp]  (intracellular)
   Genes: BUAP5A_233

13. (3R)-3-Hydroxydecanoyl-[acyl-carrier-protein]:NADP+ oxidoreductase, EC 1.1.1.100, 2.3.1.85, 2.3.1.86
   H(+) + 3-Oxodecanoyl-[acp] + NADPH <=> (3R)-3-Hydroxydecanoyl-[acyl-carrier protein] + NADP(+)  (intracellular)
   Genes: BUAP5A_344

14. (3R)-3-Hydroxybutanoyl-[acyl-carrier-protein] hydro-lyase, EC 2.3.1.85, 2.3.1.86, 4.2.1.58, 4.2.1.59, 4.2.1.60, 4.2.1.61
   H2O + trans-Dec-2-enoyl-[acp] <=> (3R)-3-Hydroxydecanoyl-[acyl-carrier protein]  (intracellular)
   Genes: BUAP5A_233

15. (3R)-3-Hydroxyoctanoyl-[acyl-carrier-protein]:NADP+ oxidoreductase, EC 1.1.1.100, 2.3.1.85, 2.3.1.86
   H(+) + 3-Oxooctanoyl-[acp] + NADPH <=> (3R)-3-Hydroxyoctanoyl-[acyl-carrier protein] + NADP(+)  (intracellular)
   Genes: BUAP5A_344

16. (3R)-3-Hydroxybutanoyl-[acyl-carrier-protein] hydro-lyase, EC 2.3.1.85, 2.3.1.86, 4.2.1.58, 4.2.1.59, 4.2.1.61
   H2O + trans-Oct-2-enoyl-[acp] <=> (3R)-3-Hydroxyoctanoyl-[acyl-carrier protein]  (intracellular)
   Genes: BUAP5A_233

17. (3R)-3-Hydroxyhexanoyl-[acyl-carrier-protein]:NADP+ oxidoreductase, EC 1.1.1.100, 2.3.1.85, 2.3.1.86
   H(+) + 3-Oxohexanoyl-[acp] + NADPH <=> (R)-3-Hydroxyhexanoyl-[acp] + NADP(+)  (intracellular)
   Genes: BUAP5A_344

18. (3R)-3-Hydroxybutanoyl-[acyl-carrier-protein] hydro-lyase, EC 2.3.1.85, 2.3.1.86, 4.2.1.58, 4.2.1.59
   H2O + trans-Hex-2-enoyl-[acp] <=> (R)-3-Hydroxyhexanoyl-[acp]  (intracellular)
   Genes: BUAP5A_233

19. (3R)-3-Hydroxybutanoyl-[acyl-carrier protein]:NADP+ oxidoreductase, EC 1.1.1.100, 2.3.1.85, 2.3.1.86
   H(+) + acetoacetyl-[acyl-carrier protein] + NADPH <=> NADP(+) + (3R)-3-Hydroxybutanoyl-[acyl-carrier protein]  (intracellular)
   Genes: BUAP5A_344

20. (3R)-3-Hydroxybutanoyl-[acyl-carrier-protein] hydro-lyase, EC 4.2.1.58, 4.2.1.59
   H2O + But-2-enoyl-[acyl-carrier protein] <=> (3R)-3-Hydroxybutanoyl-[acyl-carrier protein]  (intracellular)
   Genes: BUAP5A_233

21. Tetradecanoyl-[acyl-carrier protein]:malonyl-CoA C-acyltransferase(decarboxylating, oxoacyl- and enoyl-reducing and thioester-hydrolysing), EC 1.3.1.10, 2.3.1.85
   H(+) + trans-Tetradec-2-enoyl-[acp] + NADPH <=> NADP(+) + myristoyl-[acyl-carrier protein]  (intracellular)
   Genes: BUAP5A_260

22. Tetradecanoyl-[acyl-carrier protein]:malonyl-[acyl-carrier-protein] C-acyltransferase (decarboxylating), EC 2.3.1.179, 2.3.1.180, 2.3.1.41, 2.3.1.85, 2.3.1.86
   CO(2) + 3-oxopalmitoyl-[acyl-carrier protein] + holo-[acyl-carrier protein] <=> carboxyacetyl-[acyl-carrier protein] + myristoyl-[acyl-carrier protein]  (intracellular)
   Genes: BUAP5A_090

23. dodecanoyl-[acyl-carrier-protein]:malonyl-[acyl-carrier-protein] C-acyltransferase (decarboxylating), EC 2.3.1.179, 2.3.1.180, 2.3.1.41, 2.3.1.85, 2.3.1.86
   CO(2) + 3-Oxotetradecanoyl-[acp] + holo-[acyl-carrier protein] <=> carboxyacetyl-[acyl-carrier protein] + a dodecanoyl-[acp]  (intracellular)
   Genes: BUAP5A_090

24. Dodecanoyl-[acyl-carrier protein]:malonyl-CoA C-acyltransferase(decarboxylating, oxoacyl- and enoyl-reducing), EC 1.3.1.9, 2.3.1.86
   H(+) + NADH(2-) + trans-Dodec-2-enoyl-[acp] <=> a dodecanoyl-[acp] + NAD(+)  (intracellular)
   Genes: BUAP5A_260

25. Dodecanoyl-[acyl-carrier protein]: malonyl-CoA C-acyltransferase(decarboxylating, oxoacyl- and enoyl-reducing and thioester-hydrolysing), EC 1.3.1.10, 2.3.1.85
   H(+) + trans-Dodec-2-enoyl-[acp] + NADPH <=> NADP(+) + a dodecanoyl-[acp]  (intracellular)
   Genes: BUAP5A_260

26. Decanoyl-[acyl-carrier protein]:malonyl-CoA C-acyltransferase(decarboxylating, oxoacyl- and enoyl-reducing and thioester-hydrolysing), EC 1.3.1.10, 2.3.1.85
   H(+) + trans-Dec-2-enoyl-[acp] + NADPH <=> decanoyl-[acyl-carrier protein] + NADP(+)  (intracellular)
   Genes: BUAP5A_260

27. Decanoyl-[acyl-carrier protein]:malonyl-[acyl-carrier-protein] C-acyltransferase (decarboxylating), EC 2.3.1.179, 2.3.1.180, 2.3.1.41, 2.3.1.85, 2.3.1.86
   CO(2) + 3-Oxododecanoyl-[acp] + holo-[acyl-carrier protein] <=> decanoyl-[acyl-carrier protein] + carboxyacetyl-[acyl-carrier protein]  (intracellular)
   Genes: BUAP5A_090

28. Decanoyl-[acyl-carrier protein]:malonyl-CoA C-acyltransferase(decarboxylating, oxoacyl- and enoyl-reducing), EC 1.3.1.9, 2.3.1.86
   H(+) + NADH(2-) + trans-Dec-2-enoyl-[acp] <=> decanoyl-[acyl-carrier protein] + NAD(+)  (intracellular)
   Genes: BUAP5A_260

29. Tetradecanoyl-[acyl-carrier protein]:malonyl-CoA C-acyltransferase(decarboxylating, oxoacyl- and enoyl-reducing), EC 1.3.1.9, 2.3.1.86
   H(+) + NADH(2-) + trans-Tetradec-2-enoyl-[acp] <=> myristoyl-[acyl-carrier protein] + NAD(+)  (intracellular)
   Genes: BUAP5A_260

30. Octanoyl-[acyl-carrier protein]:malonyl-CoA C-acyltransferase(decarboxylating, oxoacyl- and enoyl-reducing), EC 1.3.1.9, 2.3.1.86
   H(+) + NADH(2-) + trans-Oct-2-enoyl-[acp] <=> NAD(+) + octanoyl-[acyl-carrier protein]  (intracellular)
   Genes: BUAP5A_260

31. Hexanoyl-[acyl-carrier protein]:malonyl-CoA C-acyltransferase(decarboxylating, oxoacyl- and enoyl-reducing), EC 1.3.1.9, 2.3.1.86
   H(+) + NADH(2-) + trans-Hex-2-enoyl-[acp] <=> Hexanoyl-[acp] + NAD(+)  (intracellular)
   Genes: BUAP5A_260

32. hexanoyl-[acyl-carrier protein]:malonyl-[acyl-carrier-protein] C-acyltransferase (decarboxylating), EC 2.3.1.179, 2.3.1.180, 2.3.1.41, 2.3.1.85, 2.3.1.86
   CO(2) + 3-Oxooctanoyl-[acp] + holo-[acyl-carrier protein] <=> carboxyacetyl-[acyl-carrier protein] + Hexanoyl-[acp]  (intracellular)
   Genes: BUAP5A_090

33. Hexanoyl-[acyl-carrier protein]:oxoacyl- and enoyl-reducing and thioester-hydrolysing), EC 1.3.1.10, 2.3.1.85
   H(+) + trans-Hex-2-enoyl-[acp] + NADPH <=> Hexanoyl-[acp] + NADP(+)  (intracellular)
   Genes: BUAP5A_260

34. Octanoyl-[acyl-carrier protein]:malonyl-CoA C-acyltransferase(decarboxylating, oxoacyl- and enoyl-reducing and thioester-hydrolysing), EC 1.3.1.10, 2.3.1.85
   H(+) + trans-Oct-2-enoyl-[acp] + NADPH <=> NADP(+) + octanoyl-[acyl-carrier protein]  (intracellular)
   Genes: BUAP5A_260

35. Butyryl-[acyl-carrier protein]:malonyl-CoA C-acyltransferase(decarboxylating, oxoacyl- and enoyl-reducing and thioester-hydrolysing), EC 1.3.1.10
   H(+) + But-2-enoyl-[acyl-carrier protein] + NADPH <=> Butyryl-[acp] + NADP(+)  (intracellular)
   Genes: BUAP5A_260

36. butyryl-[acyl-carrier protein]:malonyl-[acyl-carrier-protein] C-acyltransferase (decarboxylating), EC 2.3.1.179, 2.3.1.180, 2.3.1.41, 2.3.1.85, 2.3.1.86
   CO(2) + 3-Oxohexanoyl-[acp] + holo-[acyl-carrier protein] <=> carboxyacetyl-[acyl-carrier protein] + Butyryl-[acp]  (intracellular)
   Genes: BUAP5A_090

37. Butyryl-[acyl-carrier protein]:malonyl-CoA C-acyltransferase(decarboxylating, oxoacyl- and enoyl-reducing), EC 1.3.1.9, 2.3.1.86
   H(+) + NADH(2-) + But-2-enoyl-[acyl-carrier protein] <=> Butyryl-[acp] + NAD(+)  (intracellular)
   Genes: BUAP5A_260

38. Octanoyl-[acyl-carrier protein]:malonyl-[acyl-carrier-protein] C-acyltransferase (decarboxylating), EC 2.3.1.179, 2.3.1.180, 2.3.1.41, 2.3.1.85, 2.3.1.86
   CO(2) + 3-Oxodecanoyl-[acp] + holo-[acyl-carrier protein] <=> carboxyacetyl-[acyl-carrier protein] + octanoyl-[acyl-carrier protein]  (intracellular)
   Genes: BUAP5A_090

39. Acyl-[acyl-carrier-protein]:malonyl-[acyl-carrier-protein] C-acyltransferase (decarboxylating), EC 2.3.1.179, 2.3.1.180, 2.3.1.41, 2.3.1.85, 2.3.1.86
   acetyl-[acyl-carrier protein] + carboxyacetyl-[acyl-carrier protein] <=> acetoacetyl-[acyl-carrier protein] + CO(2) + holo-[acyl-carrier protein]  (intracellular)
   Genes: BUAP5A_090

40. acetyl-CoA:[acyl-carrier-protein] S-acetyltransferase, EC 2.3.1.179, 2.3.1.180, 2.3.1.38, 2.3.1.41, 2.3.1.85, 2.3.1.86
   CoA + acetyl-[acyl-carrier protein] <=> acetyl-CoA(4-) + holo-[acyl-carrier protein]  (intracellular)
   Genes: MetaCyc_MONOMER_6025

Genes: BUAP5A_260, BUAP5A_233, BUAP5A_344, BUAP5A_090, MetaCyc_MONOMER_6025